Vitamin E metabolism in Homo sapiens
Subsystem of blankName (saracardoso/Metabolic_Models), a genome-scale metabolic model of Homo sapiens. It holds 45 reactions and 55 genes.

1. MAR06426, EC 1.14.13.30
   alpha-tocotrienol + H+ + NADPH + O2 -> 13-hydroxy-alpha-tocotrienol + H2O + NADP+  (cytosol)
   Genes: CYP4F11 or CYP4F22 or CYP4F2 or CYP4F8 or CYP4F3
   Evidence: PMID 11997390, 10191290, 12368403, 11997390, 10191290, 12368403

2. MAR06428, EC 1.14.13.30
   13-hydroxy-alpha-tocotrienol + H+ + 2 NADPH + 2 O2 -> 13-carboxy-alpha-tocotrienol + 3 H2O + 2 NADP+  (cytosol)
   Genes: CYP4F11 or CYP4F22 or CYP4F2 or CYP4F8 or CYP4F3
   Evidence: PMID 10191290, 11997390, 12368403, 11997390, 12368403, 10191290

3. MAR06427, EC 1.14.13.30
   alpha-tocotrienol + H+ + NADPH + O2 -> 13-hydroxy-alpha-tocotrienol + H2O + NADP+  (endoplasmic reticulum)
   Genes: CYP4F11 or CYP4F22 or CYP4F2 or CYP4F8 or CYP4F3
   Evidence: PMID 11997390, 10191290, 12368403, 11997390, 10191290, 12368403 Closed in the default model.

4. MAR06429, EC 1.14.13.30
   13-hydroxy-alpha-tocotrienol + H+ + 2 NADPH + 2 O2 -> 13-carboxy-alpha-tocotrienol + 3 H2O + 2 NADP+  (endoplasmic reticulum)
   Genes: CYP4F11 or CYP4F22 or CYP4F2 or CYP4F8 or CYP4F3
   Evidence: PMID 10191290, 11997390, 12368403, 11997390, 12368403, 10191290 Closed in the default model.

5. MAR06432, EC 1.1.1.35, 1.3.3.6, 2.3.1.154, 2.3.1.16, 3.1.2.2, 4.2.1.17, 5.1.99.4, 6.2.1.-
   13-carboxy-alpha-tocotrienol + ATP + CoA + 2 H2O + NAD+ -> 11-carboxy-alpha-tocotrienol + AMP + 2 H+ + NADH + PPi + propanoyl-CoA  (mitochondria)
   Genes: ACAA1 or HSD17B10 or HADHA or ACOX3 or ACOT7 or ACOT8 or ACOT2 or ECHS1 or SLC27A1 or HSD17B4 or BAAT or HADHB or HADH or SLC27A2 or SLC27A3 or AASDH or ACOX1 or ACSF2 or SLC27A4 or ACAA2 or ACSF3 or ACOT4 or ACOT1 or AMACR

6. MAR06433, EC 1.1.1.35, 1.3.1.34, 1.3.3.6, 2.3.1.16, 3.1.2.2, 3.1.2.27, 4.2.1.17, 5.1.99.4, 5.3.3.8, 6.2.1.-
   11-carboxy-alpha-tocotrienol + ATP + CoA + 2 H2O + NAD+ + O2 -> 9-carboxy-alpha-tocotrienol + acetyl-CoA + AMP + 2 H+ + H2O2 + NADH + PPi  (mitochondria)
   Genes: ACAA1 or HSD17B10 or HADHA or ACOX3 or ACOT7 or ACOT8 or DECR1 or ACOT2 or ECHS1 or SLC27A1 or HSD17B4 or BAAT or HADHB or HADH or SLC27A2 or SLC27A3 or AASDH or ACOX1 or ACSF2 or SLC27A4 or ACAA2 or ECI1 or ACSF3 or ACOT4 or ACOT1 or ECI2 or AMACR or DECR2

7. MAR06434
   9-carboxy-alpha-tocotrienol + ATP + CoA + 2 H2O + NAD+ -> 7-carboxy-alpha-tocotrienol + AMP + 2 H+ + NADH + PPi + propanoyl-CoA  (mitochondria)

8. MAR06435, EC 1.1.1.35, 1.3.1.34, 1.3.3.6, 2.3.1.16, 3.1.2.2, 3.1.2.27, 4.2.1.17, 5.1.99.4, 5.3.3.8, 6.2.1.-
   7-carboxy-alpha-tocotrienol + ATP + CoA + 2 H2O + O2 -> 5-carboxy-alpha-chromanol + acetyl-CoA + AMP + H+ + H2O2 + PPi  (mitochondria)
   Genes: ACAA1 or HSD17B10 or HADHA or ACOX3 or ACOT7 or ACOT8 or DECR1 or ACOT2 or ECHS1 or SLC27A1 or HSD17B4 or BAAT or HADHB or HADH or SLC27A2 or SLC27A3 or AASDH or ACOX1 or ACSF2 or SLC27A4 or ACAA2 or ECI1 or ACSF3 or ACOT4 or ACOT1 or ECI2 or AMACR or DECR2

9. MAR06436, EC 1.1.1.35, 1.3.3.6, 2.3.1.154, 2.3.1.16, 3.1.2.2, 4.2.1.17, 5.1.99.4, 6.2.1.-
   5-carboxy-alpha-chromanol + ATP + CoA + 2 H2O + NAD+ + O2 -> 3-carboxy-alpha-chromanol + AMP + 2 H+ + H2O2 + NADH + PPi + propanoyl-CoA  (mitochondria)
   Genes: ACAA1 or HSD17B10 or HADHA or ACOX3 or ACOT7 or ACOT8 or ACOT2 or ECHS1 or SLC27A1 or HSD17B4 or BAAT or HADHB or HADH or SLC27A2 or SLC27A3 or AASDH or ACOX1 or ACSF2 or SLC27A4 or ACAA2 or ACSF3 or ACOT4 or ACOT1 or AMACR

10. MAR06441, EC 1.14.13.30
   gamma-tocotrienol + H+ + NADPH + O2 -> 13-hydroxy-gamma-tocotrienol + H2O + NADP+  (cytosol)
   Genes: CYP4F11 or CYP4F22 or CYP4F2 or CYP4F8 or CYP4F3
   Evidence: PMID 11997390, 10191290, 12368403, 11997390, 10191290, 12368403 Closed in the default model.

11. MAR06443, EC 1.14.13.30
   13-hydroxy-gamma-tocotrienol + H+ + 2 NADPH + 2 O2 -> 13-carboxy-gamma-tocotrienol + 3 H2O + 2 NADP+  (cytosol)
   Genes: CYP4F11 or CYP4F22 or CYP4F2 or CYP4F8 or CYP4F3
   Evidence: PMID 11997390, 10191290, 12368403, 11997390, 10191290, 12368403 Closed in the default model.

12. MAR06442, EC 1.14.13.30
   gamma-tocotrienol + H+ + NADPH + O2 -> 13-hydroxy-gamma-tocotrienol + H2O + NADP+  (endoplasmic reticulum)
   Genes: CYP4F11 or CYP4F22 or CYP4F2 or CYP4F8 or CYP4F3
   Evidence: PMID 11997390, 10191290, 12368403, 11997390, 10191290, 12368403 Closed in the default model.

13. MAR06444, EC 1.14.13.30
   13-hydroxy-gamma-tocotrienol + H+ + 2 NADPH + 2 O2 -> 13-carboxy-gamma-tocotrienol + 3 H2O + 2 NADP+  (endoplasmic reticulum)
   Genes: CYP4F11 or CYP4F22 or CYP4F2 or CYP4F8 or CYP4F3
   Evidence: PMID 11997390, 10191290, 12368403, 11997390, 10191290, 12368403 Closed in the default model.

14. MAR06447
   13-carboxy-gamma-tocotrienol + ATP + CoA + 2 H2O + NAD+ -> 11-carboxy-gamma-tocotrienol + AMP + 2 H+ + NADH + PPi + propanoyl-CoA  (mitochondria) Closed in the default model.

15. MAR06448, EC 1.1.1.35, 1.3.1.34, 1.3.3.6, 2.3.1.16, 3.1.2.2, 3.1.2.27, 4.2.1.17, 5.1.99.4, 5.3.3.8, 6.2.1.-
   11-carboxy-gamma-tocotrienol + ATP + CoA + 2 H2O + NAD+ + O2 -> 9-carboxy-gamma-tocotrienol + acetyl-CoA + AMP + 2 H+ + H2O2 + NADH + PPi  (mitochondria)
   Genes: ACAA1 or HSD17B10 or HADHA or ACOX3 or ACOT7 or ACOT8 or DECR1 or ACOT2 or ECHS1 or SLC27A1 or HSD17B4 or BAAT or HADHB or HADH or SLC27A2 or SLC27A3 or AASDH or ACOX1 or ACSF2 or SLC27A4 or ACAA2 or ECI1 or ACSF3 or ACOT4 or ACOT1 or ECI2 or AMACR or DECR2 Closed in the default model.

16. MAR06450, EC 1.1.1.35, 1.3.3.6, 2.3.1.154, 2.3.1.16, 3.1.2.2, 4.2.1.17, 5.1.99.4, 6.2.1.-
   9-carboxy-gamma-tocotrienol + ATP + CoA + 2 H2O + NAD+ -> 7-carboxy-gamma-tocotrienol + AMP + 2 H+ + NADH + PPi + propanoyl-CoA  (mitochondria)
   Genes: ACAA1 or HSD17B10 or HADHA or ACOX3 or ACOT7 or ACOT8 or ACOT2 or ECHS1 or SLC27A1 or HSD17B4 or BAAT or HADHB or HADH or SLC27A2 or SLC27A3 or AASDH or ACOX1 or ACSF2 or SLC27A4 or ACAA2 or ACSF3 or ACOT4 or ACOT1 or AMACR Closed in the default model.

17. MAR06451, EC 1.1.1.35, 1.3.1.34, 1.3.3.6, 2.3.1.16, 3.1.2.2, 3.1.2.27, 4.2.1.17, 5.1.99.4, 5.3.3.8, 6.2.1.-
   7-carboxy-gamma-tocotrienol + ATP + CoA + 2 H2O + O2 -> 5-carboxy-gamma-chromanol + acetyl-CoA + AMP + H+ + H2O2 + PPi  (mitochondria)
   Genes: ACAA1 or HSD17B10 or HADHA or ACOX3 or ACOT7 or ACOT8 or DECR1 or ACOT2 or ECHS1 or SLC27A1 or HSD17B4 or BAAT or HADHB or HADH or SLC27A2 or SLC27A3 or AASDH or ACOX1 or ACSF2 or SLC27A4 or ACAA2 or ECI1 or ACSF3 or ACOT4 or ACOT1 or ECI2 or AMACR or DECR2 Closed in the default model.

18. MAR06453, EC 1.1.1.35, 1.3.3.6, 2.3.1.154, 2.3.1.16, 3.1.2.2, 4.2.1.17, 5.1.99.4, 6.2.1.-
   5-carboxy-gamma-chromanol + ATP + CoA + 2 H2O + NAD+ + O2 -> AMP + gamma-carboxyethyl-hydroxychroman + 2 H+ + H2O2 + NADH + PPi + propanoyl-CoA  (mitochondria)
   Genes: ACAA1 or HSD17B10 or HADHA or ACOX3 or ACOT7 or ACOT8 or ACOT2 or ECHS1 or SLC27A1 or HSD17B4 or BAAT or HADHB or HADH or SLC27A2 or SLC27A3 or AASDH or ACOX1 or ACSF2 or SLC27A4 or ACAA2 or ACSF3 or ACOT4 or ACOT1 or AMACR

19. MAR06459
   5-nitro-gamma-tocopherol <-> gamma-tocopheroxyl-radical + nitrite  (cytosol)
   Evidence: PMID 11890747, 9789014

20. MAR06456
   gamma-tocopheroxyl-radical + H+ <-> gamma-tocopherol  (cytosol)
   Evidence: PMID 9789014

21. MAR06460
   5-nitro-gamma-tocopherol + H2O <-> gamma-tocopherol + H+ + peroxynitrite  (cytosol)
   Evidence: PMID 11890747

22. MAR06464, EC 1.14.13.30
   gamma-tocopherol + H+ + NADPH + O2 -> 13-hydroxy-gamma-tocopherol + H2O + NADP+  (cytosol)
   Genes: CYP4F11 or CYP4F22 or CYP4F2 or CYP4F8 or CYP4F3
   Evidence: PMID 11997390

23. MAR06466, EC 1.14.13.30
   13-hydroxy-gamma-tocopherol + H+ + 2 NADPH + 2 O2 -> 13-carboxy-gamma-tocopherol + 3 H2O + 2 NADP+  (cytosol)
   Genes: CYP4F11 or CYP4F22 or CYP4F2 or CYP4F8 or CYP4F3
   Evidence: PMID 11997390

24. RE3636C (MAR04007), EC 1.3.3.6
   gamma-tocopheroxyl-radical + H2O -> 8alpha-hydroxy-gamma-tocopherone + H+  (cytosol)
   Evidence: PMID 10385606, 11722951, 9789014 Closed in the default model.

25. MAR06457
   8alpha-hydroxy-gamma-tocopherone -> gamma-tocopheroxyl-radical + hydroxide  (cytosol)
   Evidence: PMID 10385606, 9789014, 11722951 Closed in the default model.

26. MAR06465, EC 1.14.13.30
   gamma-tocopherol + H+ + NADPH + O2 -> 13-hydroxy-gamma-tocopherol + H2O + NADP+  (endoplasmic reticulum)
   Genes: CYP4F11 or CYP4F22 or CYP4F2 or CYP4F8 or CYP4F3
   Evidence: PMID 11997390 Closed in the default model.

27. MAR06467, EC 1.14.13.30
   13-hydroxy-gamma-tocopherol + H+ + 2 NADPH + 2 O2 -> 13-carboxy-gamma-tocopherol + 3 H2O + 2 NADP+  (endoplasmic reticulum)
   Genes: CYP4F11 or CYP4F22 or CYP4F2 or CYP4F8 or CYP4F3
   Evidence: PMID 11997390 Closed in the default model.

28. MAR06470
   13-carboxy-gamma-tocopherol + ATP + CoA + 2 H2O + NAD+ + O2 -> 11-carboxy-gamma-chromanol + AMP + 2 H+ + H2O2 + NADH + PPi + propanoyl-CoA  (mitochondria)

29. MAR06471, EC 1.1.1.35, 1.3.3.6, 2.3.1.154, 2.3.1.16, 3.1.2.2, 4.2.1.17, 5.1.99.4, 6.2.1.-
   11-carboxy-gamma-chromanol + ATP + CoA + 2 H2O + NAD+ + O2 -> 9-carboxy-gamma-chromanol + acetyl-CoA + AMP + 2 H+ + H2O2 + NADH + PPi  (mitochondria)
   Genes: ACAA1 or HSD17B10 or HADHA or ACOX3 or ACOT7 or ACOT8 or ACOT2 or ECHS1 or SLC27A1 or HSD17B4 or BAAT or HADHB or HADH or SLC27A2 or SLC27A3 or AASDH or ACOX1 or ACSF2 or SLC27A4 or ACAA2 or ACSF3 or ACOT4 or ACOT1 or AMACR

30. MAR06472, EC 1.1.1.35, 1.3.3.6, 2.3.1.154, 2.3.1.16, 3.1.2.2, 4.2.1.17, 5.1.99.4, 6.2.1.-
   9-carboxy-gamma-chromanol + ATP + CoA + 2 H2O + NAD+ + O2 -> 7-carboxy-gamma-chromanol + AMP + 2 H+ + H2O2 + NADH + PPi + propanoyl-CoA  (mitochondria)
   Genes: ACAA1 or HSD17B10 or HADHA or ACOX3 or ACOT7 or ACOT8 or ACOT2 or ECHS1 or SLC27A1 or HSD17B4 or BAAT or HADHB or HADH or SLC27A2 or SLC27A3 or AASDH or ACOX1 or ACSF2 or SLC27A4 or ACAA2 or ACSF3 or ACOT4 or ACOT1 or AMACR

31. MAR06473, EC 1.1.1.35, 1.3.3.6, 2.3.1.154, 2.3.1.16, 3.1.2.2, 4.2.1.17, 5.1.99.4, 6.2.1.-
   7-carboxy-gamma-chromanol + ATP + CoA + 2 H2O + NAD+ + O2 -> 5-carboxy-gamma-chromanol + acetyl-CoA + AMP + 2 H+ + H2O2 + NADH + PPi  (mitochondria)
   Genes: ACAA1 or HSD17B10 or HADHA or ACOX3 or ACOT7 or ACOT8 or ACOT2 or ECHS1 or SLC27A1 or HSD17B4 or BAAT or HADHB or HADH or SLC27A2 or SLC27A3 or AASDH or ACOX1 or ACSF2 or SLC27A4 or ACAA2 or ACSF3 or ACOT4 or ACOT1 or AMACR

32. MAR06476, EC 1.14.13.30
   alpha-tocopherol + H+ + NADPH + O2 -> 13-hydroxy-alpha-tocopherol + H2O + NADP+  (cytosol)
   Genes: CYP4F11 or CYP4F22 or CYP4F2 or CYP4F8 or CYP4F3
   Evidence: PMID 11997390

33. MAR06478, EC 1.14.13.30
   13-hydroxy-alpha-tocopherol + H+ + 2 NADPH + 2 O2 -> 13-carboxy-alpha-tocopherol + 3 H2O + 2 NADP+  (cytosol)
   Genes: CYP4F11 or CYP4F22 or CYP4F2 or CYP4F8 or CYP4F3
   Evidence: PMID 11997390

34. MAR06500
   alpha-tocopheryl hydroquinone [cytosol] + ubiquinone [mitochondria] -> alpha-tocopheryl quinone [cytosol] + ubiquinol [mitochondria]
   Evidence: PMID 9223282, 9223282 Closed in the default model.

35. MAR06477, EC 1.14.13.30
   alpha-tocopherol + H+ + NADPH + O2 -> 13-hydroxy-alpha-tocopherol + H2O + NADP+  (endoplasmic reticulum)
   Genes: CYP4F11 or CYP4F22 or CYP4F2 or CYP4F8 or CYP4F3
   Evidence: PMID 11997390 Closed in the default model.

36. MAR06479, EC 1.14.13.30
   13-hydroxy-alpha-tocopherol + H+ + 2 NADPH + 2 O2 -> 13-carboxy-alpha-tocopherol + 3 H2O + 2 NADP+  (endoplasmic reticulum)
   Genes: CYP4F11 or CYP4F22 or CYP4F2 or CYP4F8 or CYP4F3
   Evidence: PMID 11997390 Closed in the default model.

37. MAR06482
   13-carboxy-alpha-tocopherol + ATP + CoA + 2 H2O + NAD+ + O2 -> 11-carboxy-alpha-chromanol + AMP + 2 H+ + H2O2 + NADH + PPi + propanoyl-CoA  (mitochondria)

38. MAR06484, EC 1.1.1.35, 1.3.3.6, 2.3.1.154, 2.3.1.16, 3.1.2.2, 4.2.1.17, 5.1.99.4, 6.2.1.-
   11-carboxy-alpha-chromanol + ATP + CoA + 2 H2O + NAD+ + O2 -> 9-carboxy-alpha-chromanol + acetyl-CoA + AMP + 2 H+ + H2O2 + NADH + PPi  (mitochondria)
   Genes: ACAA1 or HSD17B10 or HADHA or ACOX3 or ACOT7 or ACOT8 or ACOT2 or ECHS1 or SLC27A1 or HSD17B4 or BAAT or HADHB or HADH or SLC27A2 or SLC27A3 or AASDH or ACOX1 or ACSF2 or SLC27A4 or ACAA2 or ACSF3 or ACOT4 or ACOT1 or AMACR

39. MAR06486, EC 1.1.1.35, 1.3.3.6, 2.3.1.154, 2.3.1.16, 3.1.2.2, 4.2.1.17, 5.1.99.4, 6.2.1.-
   9-carboxy-alpha-chromanol + ATP + CoA + 2 H2O + NAD+ + O2 -> 7-carboxy-alpha-chromanol + AMP + 2 H+ + H2O2 + NADH + PPi + propanoyl-CoA  (mitochondria)
   Genes: ACAA1 or HSD17B10 or HADHA or ACOX3 or ACOT7 or ACOT8 or ACOT2 or ECHS1 or SLC27A1 or HSD17B4 or BAAT or HADHB or HADH or SLC27A2 or SLC27A3 or AASDH or ACOX1 or ACSF2 or SLC27A4 or ACAA2 or ACSF3 or ACOT4 or ACOT1 or AMACR

40. MAR06488
   7-carboxy-alpha-chromanol + ATP + CoA + 2 H2O + NAD+ + O2 -> 5-carboxy-alpha-chromanol + acetyl-CoA + AMP + 2 H+ + H2O2 + NADH + PPi  (mitochondria)

41. RE2327C (MAR03047), EC 1.14.99.10
   alpha-tocopheryl hydroquinone + ubiquinone -> alpha-tocopheryl quinone + ubiquinol  (cytosol)
   Evidence: PMID 9223282 Closed in the default model.

42. MAR06490, EC 2.4.1.17
   gamma-carboxyethyl-hydroxychroman + UDP-glucuronate -> gamma-CEHC-glucuronide + UDP  (cytosol)
   Genes: UGT2B10 or UGT2A3 or UGT2B28 or UGT3A1 or UGT2B4 or UGT1A6 or UGT3A2 or UGT2B7 or UGT2A1 or UGT2B15 or UGT2B17 or UGT2B11 or UGT1A5 or UGT1A9 or UGT1A1 or UGT1A8 or UGT1A10 or UGT1A3 or UGT1A7 or UGT1A4
   Evidence: PMID 10191290 Closed in the default model.

43. MAR06492, EC 3.2.1.31
   gamma-CEHC-glucuronide + H2O <-> gamma-carboxyethyl-hydroxychroman + glucuronate + H+  (cytosol)
   Genes: KL or GUSB
   Evidence: PMID 10191290, 10191290

44. MAR06495, EC 2.4.1.17
   3-carboxy-alpha-chromanol + UDP-glucuronate -> alpha-CEHC-glucuronide + UDP  (cytosol)
   Genes: UGT2B10 or UGT2A3 or UGT2B28 or UGT3A1 or UGT2B4 or UGT1A6 or UGT3A2 or UGT2B7 or UGT2A1 or UGT2B15 or UGT2B17 or UGT2B11 or UGT1A5 or UGT1A9 or UGT1A1 or UGT1A8 or UGT1A10 or UGT1A3 or UGT1A7 or UGT1A4
   Evidence: PMID 10191290 Closed in the default model.

45. MAR06496, EC 3.2.1.31
   alpha-CEHC-glucuronide + H2O -> 3-carboxy-alpha-chromanol + glucuronate + H+  (cytosol)
   Genes: KL or GUSB
   Evidence: PMID 10191290, 11818531, 11087858, 10690708 Closed in the default model.

Genes: CYP4F11, CYP4F22, CYP4F2, CYP4F8, CYP4F3, ACAA1, HSD17B10, HADHA, ACOX3, ACOT7, ACOT8, ACOT2, ECHS1, SLC27A1, HSD17B4, BAAT, HADHB, HADH, SLC27A2, SLC27A3, AASDH, ACOX1, ACSF2, SLC27A4, ACAA2, ACSF3, ACOT4, ACOT1, AMACR, DECR1, ECI1, ECI2, DECR2, UGT2B10, UGT2A3, UGT2B28, UGT3A1, UGT2B4, UGT1A6, UGT3A2, UGT2B7, UGT2A1, UGT2B15, UGT2B17, UGT2B11, UGT1A5, UGT1A9, UGT1A1, UGT1A8, UGT1A10, UGT1A3, UGT1A7, UGT1A4, KL, GUSB